Path2Models BMID000000142752: Pentose phosphate pathway
Organism: Chlamydia trachomatis serovar G (strain G/9301)
15 reactions and 20 genes.
The model assigns no subsystems; reactions are grouped by the KEGG pathway of their KEGG reaction, so a group may be only a fragment of its pathway. Arrows are two-way because the pipeline did not curate directions.

- D-fructofuranose 1,6-bisphosphate(4-) <-> D-glyceraldehyde 3-phosphate + glycerone phosphate in the intracellular. D-fructose-1,6-bisphosphate D-glyceraldehyde-3-phosphate-lyase (glycerone-phosphate-forming) (EC 4.1.2.13), encoded by CTG9301_01105 or MetaCyc_GJU4_226_MONOMER.
- sedoheptulose 7-phosphate(2-) + D-glyceraldehyde 3-phosphate <-> D-xylulose 5-phosphate(2-) + D-ribose 5-phosphate in the intracellular. Sedoheptulose-7-phosphate:D-glyceraldehyde-3-phosphate glycolaldehyde transferase (EC 2.2.1.1), encoded by CTG9301_03985 or MetaCyc_GJU4_798_MONOMER.
- D-ribulose 5-phosphate(2-) <-> D-ribose 5-phosphate in the intracellular. D-ribose-5-phosphate aldose-ketose-isomerase (EC 5.3.1.20, 5.3.1.6), encoded by CTG9301_01095 or MetaCyc_GJU4_224_MONOMER.
- D-xylulose 5-phosphate(2-) <-> D-ribulose 5-phosphate(2-) in the intracellular. D-Ribulose-5-phosphate 3-epimerase (EC 5.1.3.1), encoded by CTG9301_00625 or MetaCyc_GJU4_125_MONOMER.
- CO(2) + D-ribulose 5-phosphate(2-) + NADPH <-> 6-phosphonatooxy-D-gluconate + NADP(+) in the intracellular. 6-phospho-D-gluconate:NADP+ 2-oxidoreductase (decarboxylating) (EC 1.1.1.-, 1.1.1.44), encoded by CTG9301_00330 or MetaCyc_GJU4_67_MONOMER.
- H2O + 6-O-phosphono-D-glucono-1,5-lactone <-> H(+) + 6-phosphonatooxy-D-gluconate in the intracellular. 6-Phospho-D-glucono-1,5-lactone lactonohydrolase (EC 3.1.1.31), encoded by CTG9301_00960 or MetaCyc_GJU4_195_MONOMER.
- H(+) + 6-O-phosphono-D-glucono-1,5-lactone + NADPH <-> NADP(+) + beta-D-glucose 6-phosphate(2-) in the intracellular. D-glucose-6-phosphate:NADP+ 1-oxidoreductase (EC 1.1.1.49), encoded by CTG9301_00955 or MetaCyc_GJU4_194_MONOMER.
- alpha-D-glucose 6-phosphate(2-) <-> beta-D-glucose 6-phosphate(2-) in the intracellular. alpha-D-Glucose 6-phosphate ketol-isomerase (EC 5.1.3.15, 5.3.1.9), encoded by CTG9301_01955.
- H2O + NADP(+) + D-glyceraldehyde 3-phosphate <-> 2 H(+) + 3-phospho-D-glycerate + NADPH in the intracellular. D-glyceraldehyde 3-phosphate:NADP+ oxidoreductase (EC 1.2.1.9), encoded by MetaCyc_GJU4_536_MONOMER.
- D-xylulose 5-phosphate(2-) + D-erythrose 4-phosphate(2-) <-> D-glyceraldehyde 3-phosphate + beta-D-fructofuranose 6-phosphate(2-) in the intracellular. D-Fructose 6-phosphate:D-glyceraldehyde-3-phosphate glycolaldehyde transferase (EC 2.2.1.1), encoded by CTG9301_03985 or MetaCyc_GJU4_798_MONOMER.
- D-erythrose 4-phosphate(2-) + beta-D-fructofuranose 6-phosphate(2-) <-> sedoheptulose 7-phosphate(2-) + D-glyceraldehyde 3-phosphate in the intracellular. sedoheptulose-7-phosphate:D-glyceraldehyde-3-phosphate glyceronetransferase (EC 2.2.1.2), encoded by CTG9301_01600 or MetaCyc_GJU4_327_MONOMER.
- H(+) + D-fructofuranose 1,6-bisphosphate(4-) + ADP <-> ATP + beta-D-fructofuranose 6-phosphate(2-) in the intracellular. ATP:D-fructose-6-phosphate 1-phosphotransferase (EC 2.7.1.11), encoded by CTG9301_01055.
- beta-D-fructofuranose 6-phosphate(2-) <-> alpha-D-glucose 6-phosphate(2-) in the intracellular. alpha-D-Glucose 6-phosphate ketol-isomerase (EC 5.3.1.9), encoded by CTG9301_01955 or MetaCyc_GJU4_399_MONOMER.
- H2O + D-fructofuranose 1,6-bisphosphate(4-) <-> beta-D-fructofuranose 6-phosphate(2-) + phosphate in the intracellular. D-Fructose-1,6-bisphosphate 1-phosphohydrolase (EC 3.1.3.11), encoded by CTG9301_01055.
- H(+) + AMP + D-fructofuranose 1,6-bisphosphate(4-) <-> ADP + beta-D-fructofuranose 6-phosphate(2-) in the intracellular. ADP:D-fructose-6-phosphate 1-phosphotransferase (EC 2.7.1.146), encoded by CTG9301_01055.